Threonine and Lysine Metabolism in an organism or community that the file does not name
Subsystem of V_parvula (behzadk/ParaGEM), a genome-scale metabolic model of an organism or community that the file does not name. It holds 13 reactions and 12 genes.
The model file names no subsystems; reactions are grouped by the subsystem or pathway that their identifiers have in BiGG, VMH, KEGG or MetaCyc, so a group may be only a fragment of its pathway.

1. Aspartate kinase (ASPK), EC 2.7.2.4
   L-Aspartate + ATP <-> 4-Phospho-L-aspartate + ADP  (cytosol)
   Genes: ACZ24807_1

2. Aspartate-semialdehyde dehydrogenase (ASAD), EC 1.2.1.11
   L-Aspartate 4-semialdehyde + Nicotinamide adenine dinucleotide phosphate + Phosphate <-> 4-Phospho-L-aspartate + H+ + Nicotinamide adenine dinucleotide phosphate - reduced  (cytosol)
   Genes: ACZ24610_1

3. Homoserine dehydrogenase (NADPH) (HSDy), EC 1.1.1.3
   L-Homoserine + Nicotinamide adenine dinucleotide phosphate <-> L-Aspartate 4-semialdehyde + H+ + Nicotinamide adenine dinucleotide phosphate - reduced  (cytosol)
   Genes: ACZ24580_1

4. Dihydrodipicolinate synthase (DHDPS)
   L-Aspartate 4-semialdehyde + Pyruvate -> 2,3-Dihydrodipicolinate + H+ + 2 H2O  (cytosol)
   Genes: ACZ24611_1

5. Dihydrodipicolinate reductase (NADPH) (DHDPRy), EC 1.3.1.26
   2,3-Dihydrodipicolinate + H+ + Nicotinamide adenine dinucleotide phosphate - reduced -> Nicotinamide adenine dinucleotide phosphate + 2,3,4,5-Tetrahydrodipicolinate  (cytosol)
   Genes: ACZ24609_1

6. Tetrahydrodipicolinate succinylase (THDPS), EC 2.3.1.117
   H2O + Succinyl-CoA + 2,3,4,5-Tetrahydrodipicolinate -> Coenzyme A + N-Succinyl-2-L-amino-6-oxoheptanedioate  (cytosol)

7. Succinyldiaminopimelate transaminase (SDPTA), EC 2.6.1.17
   2-Oxoglutarate + N-Succinyl-LL-2,6-diaminoheptanedioate <-> L-Glutamate + N-Succinyl-2-L-amino-6-oxoheptanedioate  (cytosol)
   Genes: ACZ24984_1

8. Homoserine kinase (HSK), EC 2.7.1.39
   ATP + L-Homoserine -> ADP + H+ + O-Phospho-L-homoserine  (cytosol)
   Genes: ACZ24581_1

9. Threonine synthase (THRS), EC 4.2.3.1
   H2O + O-Phospho-L-homoserine -> Phosphate + L-Threonine  (cytosol)
   Genes: ACZ24962_1

10. Succinyl-diaminopimelate desuccinylase (SDPDS), EC 3.5.1.18
   H2O + N-Succinyl-LL-2,6-diaminoheptanedioate -> LL-2,6-Diaminoheptanedioate + Succinate  (cytosol)
   Genes: ACZ24951_1

11. Diaminopimelate epimerase (DAPE), EC 5.1.1.7
   LL-2,6-Diaminoheptanedioate <-> Meso-2,6-Diaminoheptanedioate  (cytosol)
   Genes: ACZ25251_1

12. Diaminopimelate decarboxylase (DAPDC), EC 4.1.1.20
   Meso-2,6-Diaminoheptanedioate + H+ -> CO2 + L-Lysine  (cytosol)
   Genes: ACZ24713_1

13. Lysine decarboxylase (LYSDC), EC 4.1.1.18
   H+ + L-Lysine -> 1,5-Diaminopentane + CO2  (cytosol)
   Genes: ACZ24293_1

Genes: ACZ24610_1, ACZ24807_1, ACZ24713_1, ACZ25251_1, ACZ24609_1, ACZ24611_1, ACZ24580_1, ACZ24581_1, ACZ24293_1, ACZ24951_1, ACZ24984_1, ACZ24962_1